NT5023 (franciscozorrilla/melanie_screen_GEMs): Membrane Metabolism
Organism: an organism or community that the file does not name
9 reactions.
The model file names no subsystems; reactions are grouped by the subsystem or pathway that their identifiers have in BiGG, VMH, KEGG or MetaCyc, so a group may be only a fragment of its pathway.

1. FASm220
   3 H+ + (S)-Methylmalonyl-CoA + 2 NADPH + Arachidic acid -> CO2 + CoA + H2O + 2 NADP+ + Methyl behenic acid  (cytosol)

2. FASm240
   3 H+ + (S)-Methylmalonyl-CoA + 2 NADPH + Methyl behenic acid -> CO2 + CoA + H2O + 2 NADP+ + Dimethyl lignoceric acid  (cytosol)

3. FASm260
   3 H+ + (S)-Methylmalonyl-CoA + 2 NADPH + Dimethyl lignoceric acid -> CO2 + CoA + H2O + 2 NADP+ + Tri-methyl hexacosanoate  (cytosol)

4. FASm280
   3 H+ + (S)-Methylmalonyl-CoA + 2 NADPH + Tri-methyl hexacosanoate -> CO2 + CoA + H2O + 2 NADP+ + Tetra-methyl octacosanoate  (cytosol)

5. PDIMAS
   2 H+ + 2 Tetra-methyl octacosanoate + Phthiocerol A -> 2 H2O + Phthiocerol dimycocerosate A (Mtb)  (cytosol)

6. PREPTHS
   14 H+ + 2 Malonyl-CoA + 2 (S)-Methylmalonyl-CoA + 10 NADPH + Eicosanoyl-ACP (n-C20:0) -> 2 CO2 + 4 CoA + 5 H2O + 10 NADP+ + Phthiocerol precursor bound ACP  (cytosol)

7. PREPHACPH
   H2O + Phthiocerol precursor bound ACP -> Acyl carrier protein + H+ + Phthiocerol precursor  (cytosol)

8. PHTHDLS
   H+ + Phthiocerol precursor -> CO2 + Phthiodolone  (cytosol)

9. PHTHS
   S-Adenosyl-L-methionine + NADPH + Phthiodolone -> S-Adenosyl-L-homocysteine + NADP+ + Phthiocerol A  (cytosol)